EMBL GEMs Lactobacillus brevis ATCC 367: Glycine and Serine Metabolism
Organism: Lactobacillus brevis ATCC 367
5 reactions and 3 genes.
The model file names no subsystems; reactions are grouped by the subsystem or pathway that their identifiers have in BiGG, VMH, KEGG or MetaCyc, so a group may be only a fragment of its pathway.

- NADP+ + D-Serine ⇌ 2-Aminomalonate semialdehyde + H+ + NADPH in the cytosol. D-serine dehydrogenase, encoded by WP_011668687.1.
- NADP+ + L-Serine ⇌ 2-Aminomalonate semialdehyde + H+ + NADPH in the cytosol. L-serine dehydrogenase (EC 1.1.1.276), encoded by WP_011668687.1.
- L-Serine + 5,6,7,8-Tetrahydrofolate ⇌ Glycine + H2O + 5,10-Methylenetetrahydrofolate in the cytosol. Glycine hydroxymethyltransferase, reversible (EC 2.1.2.1), encoded by WP_011668156.1.
- ATP + (R)-Glycerate → D-Glycerate 2-phosphate + ADP + H+ in the cytosol. Glycerate kinase (EC 2.7.1.31), encoded by WP_011667202.1.
- NAD+ + L-Threonine → L-2-Amino-3-oxobutanoate + H+ + NADH in the cytosol. L-threonine dehydrogenase (EC 1.1.1.103), no gene assigned.

Genes: WP_011668687.1, WP_011668156.1, WP_011667202.1